Pathway: Glycine, serine and threonine metabolism - Acinetobacter baumannii BJAB0868
KEGG pathway abaj00260
Organism: Acinetobacter baumannii BJAB0868 (Prokaryotes > Bacteria > other Gammaproteobacteria > Acinetobacter)
Derived from the reference map by orthology, which does not show that the pathway is active here.
Only part of this genome's gene assignments is listed here.
Class: Metabolism > Amino acid metabolism

[Threonine biosynthesis, aspartate => homoserine => threonine (module M00018, complete in this genome)]
(1) L-Aspartate => 4-Phospho-L-aspartate. ATP + L-Aspartate <=> ADP + 4-Phospho-L-aspartate (R00480, EC 2.7.2.4). Catalysed by aspartate kinase: BJAB0868_01269.
(2) 4-Phospho-L-aspartate => L-Aspartate 4-semialdehyde. L-Aspartate 4-semialdehyde + Orthophosphate + NADP+ <=> 4-Phospho-L-aspartate + NADPH + H+ (R02291, EC 1.2.1.11). Catalysed by aspartate-semialdehyde dehydrogenase: BJAB0868_00486.
(3) L-Aspartate 4-semialdehyde <=> L-Homoserine. L-Homoserine + NAD+ <=> L-Aspartate 4-semialdehyde + NADH + H+ (R01773, EC 1.1.1.3). Catalysed by homoserine dehydrogenase: BJAB0868_00309, BJAB0868_01869. Alternatively: L-Homoserine + NADP+ <=> L-Aspartate 4-semialdehyde + NADPH + H+ (R01775, EC 1.1.1.3). Catalysed by homoserine dehydrogenase: BJAB0868_00309, BJAB0868_01869.
(4) L-Homoserine => O-Phospho-L-homoserine. ATP + L-Homoserine <=> ADP + O-Phospho-L-homoserine (R01771, EC 2.7.1.39). Catalysed by phosphoserine / homoserine phosphotransferase: BJAB0868_03066; homoserine kinase type II: BJAB0868_03489.
(5) O-Phospho-L-homoserine => L-Threonine. O-Phospho-L-homoserine + H2O <=> L-Threonine + Orthophosphate (R01466, EC 4.2.3.1). Catalysed by threonine synthase: BJAB0868_00308.

[Serine biosynthesis, glycerate-3P => serine (module M00020, complete in this genome)]
(1) 3-Phospho-D-glycerate <=> 3-Phosphonooxypyruvate. 3-Phospho-D-glycerate + NAD+ <=> 3-Phosphonooxypyruvate + NADH + H+ (R01513, EC 1.1.1.95). Catalysed by D-3-phosphoglycerate dehydrogenase / 2-oxoglutarate reductase: BJAB0868_02033, BJAB0868_03399.
(2) 3-Phosphonooxypyruvate <=> O-Phospho-L-serine. O-Phospho-L-serine + 2-Oxoglutarate <=> 3-Phosphonooxypyruvate + L-Glutamate (R04173, EC 2.6.1.52). Catalysed by phosphoserine aminotransferase: BJAB0868_02830.
(3) O-Phospho-L-serine => L-Serine. O-Phospho-L-serine + H2O <=> L-Serine + Orthophosphate (R00582, EC 3.1.3.3). Catalysed by phosphoserine phosphatase: BJAB0868_03635; phosphoserine / homoserine phosphotransferase: BJAB0868_03066.

[Betaine biosynthesis, choline => betaine (module M00555, complete in this genome)]
(1) Choline => Betaine aldehyde. Choline + Acceptor <=> Betaine aldehyde + Reduced acceptor (R01025, EC 1.1.99.1). Catalysed by choline dehydrogenase: BJAB0868_01036.
(2) Betaine aldehyde => Betaine. Betaine aldehyde + NAD+ + H2O <=> Betaine + NADH + 2 H+ (R02565, EC 1.2.1.8). Catalysed by betaine-aldehyde dehydrogenase: BJAB0868_01037, BJAB0868_01257. Alternatively: Betaine aldehyde + NADP+ + H2O <=> Betaine + NADPH + 2 H+ (R02566, EC 1.2.1.8). Catalysed by betaine-aldehyde dehydrogenase: BJAB0868_01037, BJAB0868_01257.

[Further reactions]
L-Aspartate 4-semialdehyde => L-2,4-Diaminobutanoate. L-Glutamate + L-Aspartate 4-semialdehyde <=> 2-Oxoglutarate + L-2,4-Diaminobutanoate (R06977, EC 2.6.1.76). Catalysed by diaminobutyrate-2-oxoglutarate transaminase: BJAB0868_02699.
Glycine <=> L-Serine. 5,10-Methylenetetrahydrofolate + Glycine + H2O <=> Tetrahydrofolate + L-Serine (R00945, EC 2.1.2.1). Catalysed by glycine hydroxymethyltransferase: BJAB0868_02546.
L-Serine => Pyruvate. L-Serine <=> Pyruvate + Ammonia (R00220, EC 4.3.1.17, 4.3.1.19). Catalysed by L-serine dehydratase: BJAB0868_01448; threonine dehydratase: BJAB0868_02166, BJAB0868_03084.
Dihydrolipoylprotein => Lipoylprotein. Dihydrolipoylprotein + NAD+ <=> Lipoylprotein + NADH + H+ (R03815, EC 1.8.1.4). Catalysed by dihydrolipoyl dehydrogenase: BJAB0868_01861, BJAB0868_02921, BJAB0868_03228.
L-2,4-Diaminobutanoate => 1,3-Diaminopropane. L-2,4-Diaminobutanoate <=> 1,3-Diaminopropane + CO2 (R07650, EC 4.1.1.86). Catalysed by L-2,4-diaminobutyrate decarboxylase: BJAB0868_02698.
Aminoacetone => Methylglyoxal. Aminoacetone + H2O + Oxygen <=> Methylglyoxal + Ammonia + Hydrogen peroxide (R02529, EC 1.4.3.21). Catalysed by primary-amine oxidase: BJAB0868_02105.
L-Allothreonine => L-2-Amino-3-oxobutanoic acid. L-Allothreonine + NADP+ <=> L-2-Amino-3-oxobutanoic acid + NADPH + H+ (R10851, EC 1.1.1.381). Catalysed by 3-hydroxy acid dehydrogenase / malonic semialdehyde reductase: BJAB0868_02759.
L-Threonine => 2-Oxobutanoate. L-Threonine <=> 2-Oxobutanoate + Ammonia (R00996, EC 4.3.1.19). Catalysed by threonine dehydratase: BJAB0868_02166, BJAB0868_03084.
L-Serine <=> D-Serine (R00589, EC 5.1.1.10). Catalysed by amino-acid racemase: BJAB0868_02443.
D-Serine <=> Pyruvate. D-Serine <=> Pyruvate + Ammonia (R00221, EC 4.3.1.18). Catalysed by D-serine dehydratase: BJAB0868_01085.
L-Serine => Phosphatidylserine. CDP-diacylglycerol + L-Serine <=> CMP + Phosphatidylserine (R01800, EC 2.7.8.8). Catalysed by CDP-diacylglycerol---serine O-phosphatidyltransferase: BJAB0868_03262.
L-Serine => L-Tryptophan. L-Serine + Indoleglycerol phosphate <=> L-Tryptophan + D-Glyceraldehyde 3-phosphate + H2O (R02722, EC 4.2.1.20). Catalysed by tryptophan synthase alpha chain: BJAB0868_03164; tryptophan synthase beta chain: BJAB0868_01851, BJAB0868_03170.
D-Glycerate <=> Hydroxypyruvate. D-Glycerate + NAD+ <=> Hydroxypyruvate + NADH + H+ (R01388, EC 1.1.1.81). Catalysed by glyoxylate/hydroxypyruvate/2-ketogluconate reductase: BJAB0868_02488.
D-Glycerate <=> Hydroxypyruvate. D-Glycerate + NADP+ <=> Hydroxypyruvate + NADPH + H+ (R01392, EC 1.1.1.79, 1.1.1.81). Catalysed by glyoxylate/hydroxypyruvate/2-ketogluconate reductase: BJAB0868_02488.
D-Glycerate => 2-Phospho-D-glycerate. D-Glycerate + ATP <=> 2-Phospho-D-glycerate + ADP (R08572, EC 2.7.1.165). Catalysed by glycerate 2-kinase: BJAB0868_02858.
2-Phospho-D-glycerate <=> 3-Phospho-D-glycerate (R01518, EC 5.4.2.12). Catalysed by 2,3-bisphosphoglycerate-independent phosphoglycerate mutase: BJAB0868_00302.

[Modules complete in this genome]
Serine biosynthesis, glycerate-3P => serine (M00020)
Threonine biosynthesis, aspartate => homoserine => threonine (M00018)
Betaine biosynthesis, choline => betaine (M00555)
